# Cardiolipin Biosynthesis CL(a-13:0/a-13:0/i-16:0/a-21:0) (SMP0043827, PW044731)

Organism: Homo sapiens
Category: Disease

## Summary
Cardiolipin (CL) is an important component of the inner mitochondrial membrane where it constitutes about 20% of the total lipid composition. It is essential for the optimal function of numerous enzymes that are involved in mitochondrial energy metabolism. (Wikipedia) Cardiolipin biosynthesis occurs mainly in the mitochondria, but there also exists an alternative synthesis route for CDP-diacylglycerol that takes place in the endoplasmic reticulum. This second route may supplement this pathway. All membrane-localized enzymes are coloured dark green in the image. First, dihydroxyacetone phosphate (or glycerone phosphate) from glycolysis is used by the cytosolic enzyme glycerol-3-phosphate dehydrogenase [NAD(+)] to synthesize sn-glycerol 3-phosphate. Second, the mitochondrial outer membrane enzyme glycerol-3-phosphate acyltransferase esterifies an acyl-group to the sn-1 position of sn-glycerol 3-phosphate to form 1-acyl-sn-glycerol 3-phosphate (lysophosphatidic acid or LPA). Third, the enzyme 1-acyl-sn-glycerol-3-phosphate acyltransferase converts LPA into phosphatidic acid (PA or 1,2-diacyl-sn-glycerol 3-phosphate) by esterifying an acyl-group to the sn-2 position of the glycerol backbone. PA is then transferred to the inner mitochondrial membrane to continue cardiolipin synthesis. Fourth, magnesium-dependent phosphatidate cytidylyltransferase catalyzes the conversion of PA into CDP-diacylglycerol. Fifth, CDP-diacylglycerol--glycerol-3-phosphate 3-phosphatidyltransferase synthesizes phosphatidylglycerophosphate (PGP). Sixth, phosphatidylglycerophosphatase and protein-tyrosine phosphatase dephosphorylates PGP to form phosphatidylglycerol (PG). Last, cardiolipin synthase catalyzes the synthesis of cardiolipin by transferring a phosphatidyl group from a second CDP-diacylglycerol to PG. It requires a divalent metal cation cofactor. Newly synthesized cardiolipins undergo remodeling, a process carried out by the enzyme tafazzin. A mutated tafazzin gene disrupts this post-synthetic remodeling and causes Barth syndrome (BTHS), an X-linked human disease (PMID: 16973164). BTHS patients seem to lack acyl specificity and consequently, many potential cardiolipin species can exist (PMID: 16226238).

## Steps
1. NADH + Dihydroxyacetone phosphate + Hydrogen Ion => NAD + Glycerol 3-phosphate; catalyst: Glycerol-3-phosphate dehydrogenase [NAD(+)], cytoplasmic (GPD1)
2. Anteisotridecanoyl-CoA + Glycerol 3-phosphate => Coenzyme A + LPA(a-13:0/0:0); catalyst: Glycerol-3-phosphate acyltransferase 1, mitochondrial (GPAM)
3. Anteisotridecanoyl-CoA + LPA(a-13:0/0:0) => Coenzyme A + PA(a-13:0/a-13:0); catalyst: 1-acyl-sn-glycerol-3-phosphate acyltransferase epsilon (AGPAT5)
4. Cytidine triphosphate + PA(a-13:0/a-13:0) => CDP-DG(a-13:0/a-13:0) + Pyrophosphate; catalyst: Phosphatidate cytidylyltransferase 2 (CDS2); EC 2.7.7.41
5. CDP-DG(a-13:0/a-13:0) + Glycerol 3-phosphate => Cytidine monophosphate + PGP(a-13:0/a-13:0); catalyst: CDP-diacylglycerol--glycerol-3-phosphate 3-phosphatidyltransferase, mitochondrial (PGS1); EC 2.7.8.5
6. Water + PGP(a-13:0/a-13:0) => Phosphate + PG(a-13:0/a-13:0); catalyst: Phosphatidylglycerophosphatase and protein-tyrosine phosphatase 1 (PTPMT1)
7. CDP-DG(i-16:0/a-21:0) + PG(a-13:0/a-13:0) => Cytidine monophosphate + CL(a-13:0/a-13:0/i-16:0/a-21:0); catalyst: Cardiolipin synthase (CRLS1)

## Linked pathways
Glycolysis via Dihydroxyacetone phosphate

## Proteins
Phosphatidate cytidylyltransferase 2 (CDS2, O95674); Cardiolipin synthase (CRLS1, Q9UJA2); CDP-diacylglycerol--glycerol-3-phosphate 3-phosphatidyltransferase, mitochondrial (PGS1, Q32NB8); Glycerol-3-phosphate acyltransferase 1, mitochondrial (GPAM, Q9HCL2); Glycerol-3-phosphate dehydrogenase [NAD(+)], cytoplasmic (GPD1, P21695); Phosphatidylglycerophosphatase and protein-tyrosine phosphatase 1 (PTPMT1, Q8WUK0); 1-acyl-sn-glycerol-3-phosphate acyltransferase epsilon (AGPAT5, Q9NUQ2)

## Metabolites
Anteisotridecanoyl-CoA; CDP-DG(a-13:0/a-13:0); CDP-DG(i-16:0/a-21:0); CL(a-13:0/a-13:0/i-16:0/a-21:0); Coenzyme A; Cytidine monophosphate; Cytidine triphosphate; Dihydroxyacetone phosphate; Glycerol 3-phosphate; Hydrogen Ion; LPA(a-13:0/0:0); NAD; NADH; PA(a-13:0/a-13:0); PG(a-13:0/a-13:0); PGP(a-13:0/a-13:0); Phosphate; Pyrophosphate; Water

## References
PMID 16678169, PMID 21173190, PMID 22409430, PMID 18238778, PMID 16460752, PMID 24549054, PMID 7772607, PMID 14702039, PMID 17974005